One subsystem of Lactobacillus_mucosae (ChildrenGutMicrobialGEMs), a genome-scale metabolic model of Limosilactobacillus mucosae: 7 reactions.

reaction | equation | compartment | EC | gene rule | PMID
Lactate ferricytochrome c 2 oxidoreductase | 2 Cytochrome c3+ + D-Lactate <-> 2 H+ + Pyruvate + 2 Cytochrome c2+ | cyrosol | 1.1.2.4 | - | -
Pyruvate:oxygen 2-oxidoreductase (phosphorylating) | 2 H+ + Phosphate + O2 + Pyruvate -> Acetylphosphate + CO2 + H2O2 | cyrosol | 1.2.3.3 | - | -
(S)-Lactate:ferricytochrome-c 2-oxidoreductase | L-Lactate + 2 Cytochrome c3+ <-> 2 H+ + Pyruvate + 2 Cytochrome c2+ | cyrosol | 1.1.2.3 | - | -
Lactate NAD oxidoreductase | NAD + D-Lactate <-> H+ + NADH + Pyruvate | cyrosol | 1.1.1.28 | - | -
Acetyl-CoA:formate C-acetyltransferase | CoA + Pyruvate -> Acetyl-CoA + Formate | cyrosol | 2.3.1.54 | unknown gene | -
Oxaloacetate carboxy-lyase | H+ + Oxaloacetate -> CO2 + Pyruvate | cyrosol | 1.1.1.38 | - | -
(S)-Malate:NADP+ oxidoreductase(oxaloacetate-decarboxylating) | NAD + L-Malate -> CO2 + NADH + Pyruvate | cyrosol | 1.1.1.38 | - | -

Subsystem: Pyruvate metabolism